AGORA2 Comamonas testosteroni S44: Glutathione metabolism
Organism: Comamonas testosteroni S44
8 reactions and 10 genes.

1. (5-Glutamyl)-peptide:amino-acid 5-glutamyltransferase (5GLUP5T1), EC 2.3.2.2
   L-3-Cyanoalanine + L-glutamate + H+ <=> gamma-Glutamyl-beta-cyanoalanine + H2O  (cytosol)
   Genes: CTS44_RS13700 or CTS44_RS07155

2. (5-Glutamyl)-peptide:amino-acid 5-glutamyltransferase (5GLUP5T2), EC 2.3.2.2
   L-3-Cyanoalanine + L-glutamate + 2 H+ => gamma-Glutamyl-3-aminopropiononitrile + CO2 + H2O  (cytosol)
   Genes: CTS44_RS13700 or CTS44_RS07155

3. Alanyl Aminopeptidase (Cys-Gly) (AMPTASECG), EC 3.4.11.1, 3.4.11.2, 3.4.11.23, 3.4.13.-, 3.4.13.18
   L-cysteinylglycine + H2O => L-cysteine + Glycine  (cytosol)
   Genes: (CTS44_RS06865 or CTS44_RS12680) or CTS44_RS04530 or CTS44_RS00525

4. Gamma-Glutamylcysteine Synthetase (GLUCYS), EC 6.3.2.2
   ATP + L-cysteine + L-glutamate => ADP + gamma-L-Glutamyl-L-cysteine + H+ + phosphate  (cytosol)
   Genes: CTS44_RS06995

5. Glutathione Synthetase (GTHS), EC 6.3.2.3
   ATP + gamma-L-Glutamyl-L-cysteine + Glycine => ADP + Reduced glutathione + H+ + phosphate  (cytosol)
   Genes: CTS44_RS01540

6. Glutathione Peroxidase (GTHP), EC 1.11.1.9
   2 Reduced glutathione + Hydrogen peroxide => Oxidized glutathione + 2 H2O  (cytosol)
   Genes: CTS44_RS13790

7. glutathione disulfide reductase (GTHRD), EC 1.8.1.7
   2 Reduced glutathione + NADP+ <=> Oxidized glutathione + H+ + NADPH  (cytosol)
   Genes: CTS44_RS09755

8. Gamma-glutamyltransferase (GGTA), EC 2.3.2.2
   L-cysteinylglycine + L-glutamate => Reduced glutathione + H2O  (cytosol)
   Genes: CTS44_RS13700 or CTS44_RS07155

Genes: CTS44_RS13700, CTS44_RS07155, CTS44_RS06865, CTS44_RS12680, CTS44_RS04530, CTS44_RS00525, CTS44_RS06995, CTS44_RS13790, CTS44_RS09755, CTS44_RS01540